One subsystem of iLJ478_20260310_9764 (ranaabarghout/kinGEMs), a genome-scale metabolic model of Thermotoga maritima MSB8: 18 reactions and 18 genes.
The model file names no subsystems; reactions are grouped by the subsystem or pathway that their identifiers have in BiGG, VMH, KEGG or MetaCyc, so a group may be only a fragment of its pathway.

- L-Aspartate + GTP + IMP -> N6-(1,2-Dicarboxyethyl)-AMP + GDP + 2 H+ + Phosphate in the cytosol. Adenylosuccinate synthase (EC 6.3.4.4), encoded by TM1096.
- N6-(1,2-Dicarboxyethyl)-AMP -> AMP + Fumarate in the cytosol. Adenylsuccinate lyase (EC 4.3.2.2), encoded by TM1095.
- ATP + L-Glutamine + H2O + UTP -> ADP + CTP + L-Glutamate + 2 H+ + Phosphate in the cytosol. CTP synthase (glutamine) (EC 6.3.4.2), encoded by pyrG [TM0803].
- (S)-Dihydroorotate + H2O -> N-Carbamoyl-L-aspartate + H+ in the cytosol. Dihydroorotase (EC 3.5.2.3), encoded by pyrC [TM0335].
- L-Aspartate + Carbamoyl phosphate -> N-Carbamoyl-L-aspartate + H+ + Phosphate in the cytosol. Aspartate carbamoyltransferase (EC 2.1.3.2), encoded by pyrB [TM1642].
- H2O + IMP -> 5-Formamido-1-(5-phospho-D-ribosyl)imidazole-4-carboxamide in the cytosol. IMP cyclohydrolase (EC 2.1.2.3, 3.5.4.10), encoded by TM1249.
- H2O + IMP + NAD+ -> H+ + NADH + Xanthosine 5'-phosphate in the cytosol. IMP dehydrogenase (EC 1.1.1.205), encoded by TM1347.
- ATP + L-Glutamine + H2O + Xanthosine 5'-phosphate -> AMP + L-Glutamate + GMP + 2 H+ + Diphosphate in the cytosol. GMP synthase (EC 6.3.5.2), encoded by guaA [TM1820].
- H+ + Orotidine 5'-phosphate -> CO2 + UMP in the cytosol. Orotidine-5'-phosphate decarboxylase (EC 4.1.1.23), encoded by TM0332.
- Orotidine 5'-phosphate + Diphosphate -> Orotate + 5-Phospho-alpha-D-ribose 1-diphosphate in the cytosol. Orotate phosphoribosyltransferase (EC 2.4.2.10), encoded by pyrE [TM0331].
- L-Glutamine + H2O + 5-Phospho-alpha-D-ribose 1-diphosphate -> L-Glutamate + Diphosphate + 5-Phospho-beta-D-ribosylamine in the cytosol. Glutamine phosphoribosyldiphosphate amidotransferase (EC 2.4.2.14), encoded by TM1247.
- ATP + Glycine + 5-Phospho-beta-D-ribosylamine -> ADP + N1-(5-Phospho-D-ribosyl)glycinamide + H+ + Phosphate in the cytosol. Phosphoribosylglycinamide synthase (EC 6.3.4.13), encoded by TM1250.
- 10-Formyltetrahydrofolate + N1-(5-Phospho-D-ribosyl)glycinamide -> N2-Formyl-N1-(5-phospho-D-ribosyl)glycinamide + H+ + 5,6,7,8-Tetrahydrofolate in the cytosol. Phosphoribosylglycinamide formyltransferase (EC 2.1.2.2), encoded by TM1248.
- ATP + N2-Formyl-N1-(5-phospho-D-ribosyl)glycinamide + L-Glutamine + H2O -> ADP + 2-(Formamido)-N1-(5-phospho-D-ribosyl)acetamidine + L-Glutamate + H+ + Phosphate in the cytosol. Phosphoribosylformylglycinamidine synthase (EC 6.3.5.3), encoded by TM1246 and TM1245 and TM1244.
- ATP + 2-(Formamido)-N1-(5-phospho-D-ribosyl)acetamidine -> ADP + 5-amino-1-(5-phospho-D-ribosyl)imidazole + 2 H+ + Phosphate in the cytosol. Phosphoribosylaminoimidazole synthase (EC 6.3.3.1), encoded by TM1251.
- 5-amino-1-(5-phospho-D-ribosyl)imidazole-4-carboxylate + L-Aspartate + ATP -> (S)-2-[5-Amino-1-(5-phospho-D-ribosyl)imidazole-4-carboxamido]succinate + ADP + H+ + Phosphate in the cytosol. Phosphoribosylaminoimidazolesuccinocarboxamide synthase (EC 6.3.2.6), encoded by TM1243.
- (S)-2-[5-Amino-1-(5-phospho-D-ribosyl)imidazole-4-carboxamido]succinate -> 5-Amino-1-(5-Phospho-D-ribosyl)imidazole-4-carboxamide + Fumarate in the cytosol. Adenylosuccinate lyase (EC 4.3.2.2), encoded by TM1095.
- 10-Formyltetrahydrofolate + 5-Amino-1-(5-Phospho-D-ribosyl)imidazole-4-carboxamide -> 5-Formamido-1-(5-phospho-D-ribosyl)imidazole-4-carboxamide + 5,6,7,8-Tetrahydrofolate in the cytosol. Phosphoribosylaminoimidazolecarboxamide formyltransferase (EC 2.1.2.3), encoded by TM1249.

Subsystem: Purine and Pyrimidine Biosynthesis